Pentose and glucuronate interconversions in Gardnerella vaginalis
Subsystem of 2702.95 (emmamglass/Gardnerella_Pangenome), a genome-scale metabolic model of Gardnerella vaginalis. It holds 10 reactions and 9 genes.
The model file names no subsystems; reactions are grouped by the subsystem or pathway that their identifiers have in BiGG, VMH, KEGG or MetaCyc, so a group may be only a fragment of its pathway.
Gene identifiers with a prefix, such as pdo:PSDT_0307, appear to be sequence matches in KEGG and can belong to other species.

1. L-Arabinose aldose-ketose-isomerase, EC 5.3.1.4
   alpha-L-Arabinose <-> L-Ribulose  (cytosol)
   Genes: pdo:PSDT_0307

2. ATP:L-ribulose 5-phosphotransferase, EC 2.7.1.16
   ATP + L-Ribulose <-> L-ribulose-5-phosphate + ADP + H+  (cytosol)
   Genes: lpl:lp_3556

3. L-ribulose-5-phosphate 4-epimerase, EC 5.1.3.4
   L-ribulose-5-phosphate <-> D-Xylulose5-phosphate  (cytosol)
   Genes: bgx:ESN35_01825

4. Xylulokinase, EC 2.7.1.17
   D-Lyxulose + ATP <-> ADP + H+ + D-Xylulose5-phosphate  (cytosol)
   Genes: bgx:ESN35_08215

5. ATP:D-ribulose 5-phosphotransferase, EC 2.7.1.16
   alpha-D-Ribulose + ATP <-> D-Ribulose5-phosphate + ADP + H+  (cytosol)
   Genes: lpl:lp_3556

6. D-Altronate:NAD+ 3-oxidoreductase, EC 1.1.1.58
   D-Altronate + NAD <-> D-Tagaturonate + NADH + H+  (cytosol)
   Genes: sbu:SpiBuddy_3010

7. D-xylose:NADP+ 1-oxidoreductase, EC 1.1.1.179
   NADP + beta-D-Xylose <-> D-Xylonolactone + NADPH + H+  (cytosol)
   Genes: pkb:B4V02_20495

8. GALU, EC 2.7.7.9
   UTP + Glucose-1-phosphate <-> PPi + UDP-glucose  (cytosol)
   Genes: sij:SCIP_0699

9. Pectin pectylhydrolase, EC 3.1.1.11
   Pectin + H2O <-> Methanol + Pectate  (cytosol)
   Genes: evi:Echvi_3082

10. D-xylose aldose-ketose-isomerase, EC 5.3.1.5
   alpha-D-Xylose <-> D-Lyxulose  (cytosol)
   Genes: badl:BADO_0427